One subsystem of KBase model GCF_000284075.1, a genome-scale metabolic model of Rickettsia rhipicephali str. 3-7-female6-CWPP: 9 reactions and 2 genes.
The model file names no subsystems; reactions are grouped by the subsystem or pathway that their identifiers have in BiGG, VMH, KEGG or MetaCyc, so a group may be only a fragment of its pathway.

1. 6-Phospho-D-glucono-1,5-lactone lactonohydrolase, EC 3.1.1.31
   H2O + 6-phospho-D-glucono-1-5-lactone → H+ + 6-Phospho-D-gluconate  (cytosol)
   KEGG R02035

2. 6-Phospho-D-gluconate hydro-lyase(2-dehydro-3-deoxy-6-phospho-D-gluconate-forming), EC 4.2.1.12
   6-Phospho-D-gluconate → H2O + 2-Keto-3-deoxy-6-phosphogluconate  (cytosol)
   KEGG R02036

3. 2-dehydro-3-deoxy-D-gluconate-6-phosphate D-glyceraldehyde-3-phosphate-lyase, EC 4.1.2.-, 4.1.2.14
   2-Keto-3-deoxy-6-phosphogluconate → Pyruvate + Glyceraldehyde3-phosphate  (cytosol)
   KEGG R05605

4. Sedoheptulose-7-phosphate:D-glyceraldehyde-3-phosphate glycolaldehyde transferase, EC 2.2.1.1
   Glyceraldehyde3-phosphate + Sedoheptulose7-phosphate → ribose-5-phosphate + D-Xylulose5-phosphate  (cytosol)
   KEGG R01641

5. D-ribose-5-phosphate aldose-ketose-isomerase, EC 5.3.1.6
   ribose-5-phosphate ⇌ D-Ribulose5-phosphate  (cytosol)
   Genes: MCC_RS02660
   KEGG R01056

6. ATP:D-ribose-5-phosphate diphosphotransferase, EC 2.7.6.1
   ATP + ribose-5-phosphate ⇌ AMP + H+ + PRPP  (cytosol)
   Genes: MCC_RS01160
   KEGG R01049

7. D-Xylulose 5-phosphate D-glyceraldehyde-3-phosphate-lyase (adding phosphate; acetyl-phosphate-forming), EC 4.1.2.22, 4.1.2.9
   Phosphate + D-Xylulose5-phosphate → H2O + Glyceraldehyde3-phosphate + Acetylphosphate  (cytosol)
   KEGG R01621

8. D-arabino-hex-3-ulose-6-phosphate formaldehyde-lyase (D-ribulose-5-phosphate-forming), EC 4.1.2.43
   D-arabino-6-Phospho-hex-3-ulose → Formaldehyde + D-Ribulose5-phosphate  (cytosol)
   KEGG R05338

9. sedoheptulose-7-phosphate:D-glyceraldehyde-3-phosphate glyceronetransferase, EC 2.2.1.2
   D-fructose-6-phosphate + D-Erythrose4-phosphate → Glyceraldehyde3-phosphate + Sedoheptulose7-phosphate  (cytosol)
   KEGG R08575

Subsystem: Pentose phosphate pathway